A KEGG organism pathway
Organism: Helicobacter pylori P12 (Prokaryotes > Bacteria > Campylobacterota > Helicobacter)
Genes are placed on KEGG's reference pathway by orthology. The organism may not use every step.

## Genes
HPP12_r3: 16S ribosomal RNA [K01977]
HPP12_r6: 16S ribosomal RNA [K01977]
HPP12_r2: 23S ribosomal RNA [K01980]
HPP12_r5: 23S ribosomal RNA [K01980]
HPP12_r1: 5S ribosomal RNA [K01985]
HPP12_r4: 5S ribosomal RNA [K01985]
rpsA (HPP12_1021): 30S ribosomal protein S1 [K02945]
rpsB (HPP12_1530): 30S ribosomal protein S2 [K02967]
rpsC (HPP12_1277): 30S ribosomal protein S3 [K02982]
rpsD (HPP12_1260): 30S ribosomal protein S4 [K02986]
rpsE (HPP12_1267): 30S ribosomal protein S5 [K02988]
rpsF (HPP12_1212): 30S ribosomal protein S6 [K02990]
rpsG (HPP12_1161): 30S ribosomal protein S7 [K02992]
rpsH (HPP12_1270): 30S ribosomal protein S8 [K02994]
rpsI (HPP12_0086): 30S ribosomal protein S9 [K02996]
rpsJ (HPP12_1284): 30S ribosomal protein S10 [K02946]
rpsK (HPP12_1261): 30S ribosomal protein S11 [K02948]
rpsL (HPP12_1162): 30S ribosomal protein S12 [K02950]
rpsM (HPP12_1262): 30S ribosomal protein S13 [K02952]
rpsO (HPP12_0404): 30S ribosomal protein S15 [K02956]
rpsP (HPP12_1117): 30S ribosomal protein S16 [K02959]
rpsQ (HPP12_1274): 30S ribosomal protein S17 [K02961]
rpsR (HPP12_1210): 30S ribosomal protein S18 [K02963]
rpsS (HPP12_1279): 30S ribosomal protein S19 [K02965]
rpsT (HPP12_0080): ribosomal protein S20 [K02968]
rpsU (HPP12_0568): 30S ribosomal protein S21 [K02970]
rplA (HPP12_1166): 50S ribosomal protein L1 [K02863]
rplB (HPP12_1280): 50S ribosomal protein L2 [K02886]
rplC (HPP12_1283): 50S ribosomal protein L3 [K02906]
rplD (HPP12_1282): 50S ribosomal protein L4 [K02926]
rplE (HPP12_1271): 50S ribosomal protein L5 [K02931]
rplF (HPP12_1269): 50S ribosomal protein L6 [K02933]
rplI (HPP12_0520): 50S ribosomal protein L9 [K02939]
rplJ (HPP12_1165): 50S ribosomal protein L10 [K02864]
rplK (HPP12_1167): 50S ribosomal protein L11 [K02867]
rplL (HPP12_1164): 50S ribosomal protein L7/l12 [K02935]
rplM (HPP12_0087): 50S ribosomal protein L13 [K02871]
rplN (HPP12_1273): 50S ribosomal protein L14 [K02874]
rplO (HPP12_1266): 50S ribosomal protein L15 [K02876]
rplP (HPP12_1276): 50S ribosomal protein L16 [K02878]
rplQ (HPP12_1258): 50S ribosomal protein L17 [K02879]
rplR (HPP12_1268): 50S ribosomal protein L18 [K02881]
rplS (HPP12_1113): 50S ribosomal protein L19 [K02884]
rplT (HPP12_0126): 50S ribosomal protein L20 [K02887]
rplU (HPP12_0295): 50S ribosomal protein L21 [K02888]
rplV (HPP12_1278): 50S ribosomal protein L22 [K02890]
rplW (HPP12_1281): 50S ribosomal protein L23 [K02892]
rplX (HPP12_1272): 50S ribosomal protein L24 [K02895]
rplY (HPP12_1474): 50S ribosomal protein L25 [K02897]
rpmA (HPP12_0296): 50S ribosomal protein L27 [K02899]
rpmB (HPP12_0499): 50S ribosomal protein L28 [K02902]
rpmC (HPP12_1275): 50S ribosomal protein L29 [K02904]
rpmE (HPP12_0558): 50S ribosomal protein L31 [K02909]
rpmF (HPP12_0201): 50S ribosomal protein L32 [K02911]
rpmI (HPP12_0125): ribosomal protein L35 [K02916]

This pathway is Ribosome - Helicobacter pylori P12.
KEGG pathway hpp03010
Class: Genetic Information Processing > Translation
